One subsystem of eciCHO3595_unblocked (LewisLabUCSD/iCHO3K), a genome-scale metabolic model of an organism or community that the file does not name: 68 reactions and 49 genes.
The model file names no subsystems; reactions are grouped by the subsystem or pathway that their identifiers have in BiGG, VMH, KEGG or MetaCyc, so a group may be only a fragment of its pathway.

reaction | equation | compartment | EC | gene rule | PMID
Gamma-Glutamyltransferase | h2o + 5-s-glutathionyl-l-dopa <=> l-glutamate(1-) + 5-s-cysteinylglycine dopa | extracellular space | - | G_100764088 | -
Hydrogen peroxide synthesis (NADPH dependent) | H+ + o2 + NADPH => hydrogen peroxide + NADP+ | cytosol | 1.6.3.1 | G_100764526 or G_100774391 | -
RE0918 | h2o + 3'-monoiodo-l-thyronine 4'-o-sulfate <=> H+ + sulfate + 3'-monoiodo-l-thyronine | cytosol | - | - | -
RE0908 | h2o + 3,3'-diiodo-l-thyronine 4'-o-sulfate <=> H+ + sulfate + 3,3-diiodo-l-thyronine | cytosol | - | - | -
RE0912 | 3'-phosphoadenosine 5'-phosphosulfate; (2r,3s,4r,5r)-5-(6-amino-9h-purin-9-yl)-4-hydroxy-2-({[(sulfonatooxy)phosphinato]oxy}methyl)oxolan-3-yl phosphate + 3,3-diiodo-l-thyronine => H+ + adenosine 3',5'-bismonophosphate + 3,3'-diiodo-l-thyronine 4'-o-sulfate | cytosol | - | G_100773186 or G_100753375 | -
Steryl-Sulfatase | h2o + 3,5-diiodo-l-thyronine 4-o-sulfate <=> H+ + sulfate + 3,5-diiodo-l-thyronine | cytosol | - | - | -
tyrosine 3-monooxygenase | o2 + l-tyrosine + tetrahydrobiopterin => 3,4-dihydroxy-l-phenylalanine; L-Dopa + tetrahydrobiopterin-4a-carbinolamine | cytosol | - | G_100760127 | -
3-Hydroxy-L-tyrosine carboxy-lyase | H+ + 3,4-dihydroxy-l-phenylalanine; L-Dopa => co2 + dopaminium(1+) | cytosol | 4.1.1.28 | G_100761742 | -
4-(2-Aminoethyl)-1,2-benzenediol:oxygen oxidoreductase(deaminating)(flavin-containing) | h2o + o2 + dopaminium(1+) => ammonium + hydrogen peroxide + 3,4-dihydroxyphenylacetaldehyde | cytosol | 1.4.3.21, 1.4.3.4, 1.4.9.2 | G_100762926 or G_100771382 or G_100762635 or G_100759648 or G_100760815 | -
3,4-Dihydroxyphenylacetaldehyde:NADP+ oxidoreductase | h2o + NADP+ + 3,4-dihydroxyphenylacetaldehyde <=> 2 H+ + NADPH + 3-4-dihydroxyphenylacetate | cytosol | 1.2.1.5 | G_100763332 or G_100756470 or G_100757371 or G_100755596 | -
3,4-Dihydroxyphenylacetate:amet O-methyltransferase | s-adenosyl-l-methionine + 3-4-dihydroxyphenylacetate => H+ + s-adenosyl-l-homocysteine + homovanillate | cytosol | 2.1.1.6 | G_100770626 | -
3-Methoxy-4-hydroxyphenylacetaldehyde:NAD+ oxidoreductase | h2o + NAD+ + 3-methoxy-4-hydroxyphenylacetaldehyde <=> 2 H+ + NADH + homovanillate | cytosol | 1.2.1.5 | G_100768227 or G_100763332 or G_100756470 or G_100757371 or G_100755596 | -
3, 4-Dihydroxyphenylethanol:NADP+ Reductase | H+ + NADPH + 3,4-dihydroxyphenylacetaldehyde => NADP+ + 3,4-dihydroxyphenylethanol | cytosol | - | G_100689106 | -
dopamine beta-monooxygenase | H+ + o2 + dopaminium(1+) + l-ascorbate => h2o + norepinephrine + dehydroascorbate | cytosol | 1.14.17.1 | G_100758693 or G_100761411 | -
4-[(1R)-2-Amino-1-hydroxyethyl]-1,2-benzenediol:oxygen oxidoreductase(deaminating)(flavin-containing) | h2o + o2 + norepinephrine => ammonium + hydrogen peroxide + 3,4-dihydroxymandelaldehyde | cytosol | 1.4.3.4 | G_100760815 or G_100759648 | -
3,4-Dihydroxyphenylethyleneglycol:NAD+ oxidoreductase | H+ + NADH + 3,4-dihydroxymandelaldehyde <=> NAD+ + 3,4-dihydroxyphenylethyleneglycol | cytosol | 1.1.1.1 | G_100760081 or G_100767633 or G_100767929 or G_100759594 or G_100767061 or G_100759210 | -
3,4-Dihydroxymandelaldehyde:NAD+ oxidoreductase | h2o + NAD+ + 3,4-dihydroxymandelaldehyde => 2 H+ + NADH + 3,4-dihydroxymandelate | cytosol | 1.2.1.5 | G_100763332 or G_100755596 or G_100756470 or G_100757371 or G_100768227 | -
3,4-Dihydroxymandelaldehyde:NADP+ oxidoreductase | h2o + NADP+ + 3,4-dihydroxymandelaldehyde <=> 2 H+ + NADPH + 3,4-dihydroxymandelate | cytosol | 1.2.1.5 | G_100763332 or G_100755596 or G_100756470 or G_100757371 | -
noradrenaline N-methyltransferase | s-adenosyl-l-methionine + norepinephrine => H+ + s-adenosyl-l-homocysteine + adrenaline | cytosol | 2.1.1.28 | G_100768410 | -
4-[(1R)-1-Hydroxy-2-(methylamino)ethyl]-1,2-benzenediol:oxygen oxidoreductase(deaminating)(flavin-containing) | h2o + o2 + adrenaline => hydrogen peroxide + methylamine + 3,4-dihydroxymandelaldehyde | cytosol | 1.4.3.4 | G_100760815 or G_100759648 | -
Methylamine oxidase | h2o + o2 + methylamine => ammonium + hydrogen peroxide + formaldehyde | cytosol | 1.4.3.21, 1.4.3.6 | G_100762926 or G_100763954 or G_100762635 or G_100771382 | -
formaldehyde dehydrogenase | NAD+ + reduced glutathione + formaldehyde <=> H+ + NADH + s-formylglutathione | cytosol | 1.1.1.284, 1.2.1.1 | G_100767929 | -
S-Formylglutathione hydralase | h2o + s-formylglutathione => H+ + reduced glutathione + formate | cytosol | - | G_100774799 | -
RE1916 | reduced glutathione + l-dopaquinone <=> 5-s-glutathionyl-l-dopa | cytosol | - | G_100750644 | -
RE2296 | reduced glutathione + dopamine o-quinone <=> 5-s-glutathionyl-dopamine | cytosol | - | G_100750644 | -
S-Adenosyl-L-methionine:catechol O-methyltransferase | s-adenosyl-l-methionine + adrenaline => H+ + s-adenosyl-l-homocysteine + metanephrine | cytosol | 2.1.1.6 | G_100762102 | -
Norepinephrine Sulfotransferase | 3'-phosphoadenosine 5'-phosphosulfate; (2r,3s,4r,5r)-5-(6-amino-9h-purin-9-yl)-4-hydroxy-2-({[(sulfonatooxy)phosphinato]oxy}methyl)oxolan-3-yl phosphate + norepinephrine => H+ + adenosine 3',5'-bismonophosphate + sulfate derivative of norepinephrine | cytosol | - | G_100769643 or G_100764411 or G_100773186 or G_100753375 | -
S-Adenosyl-L-methionine:catechol O-methyltransferase | s-adenosyl-l-methionine + norepinephrine => H+ + s-adenosyl-l-homocysteine + l-normetanephrine | cytosol | 2.1.1.6 | G_100770626 or G_100762102 | -
monoamine oxidase (L-Normetanephrine) | h2o + o2 + l-normetanephrine => ammonium + hydrogen peroxide + 3-methoxy-4-hydroxyphenylglycolaldehyde | cytosol | 1.4.3.4 | G_100760815 or G_100759648 | -
3-Methoxy-4-hydroxyphenylglycolaldehyde:NAD+ oxidoreductase | h2o + NAD+ + 3-methoxy-4-hydroxyphenylglycolaldehyde => 2 H+ + NADH + 3-methoxy-4-hydroxymandelate | cytosol | 1.2.1.5 | G_100768227 or G_100763332 or G_100756470 or G_100757371 or G_100755596 | -
3-Methoxy-4-hydroxyphenylglycolaldehyde:NADP+ oxidoreductase | h2o + NADP+ + 3-methoxy-4-hydroxyphenylglycolaldehyde <=> 2 H+ + NADPH + 3-methoxy-4-hydroxymandelate | cytosol | 1.2.1.5 | G_100763332 or G_100755596 or G_100756470 or G_100757371 | -
Dopamine:amet O-methyltransferase | s-adenosyl-l-methionine + dopaminium(1+) => H+ + s-adenosyl-l-homocysteine + 3-methoxytyramine | cytosol | 2.1.1.6 | G_100770626 | -
3-Methoxytyramine:oxygen oxidoreductase (deaminating) | h2o + o2 + 3-methoxytyramine => ammonium + hydrogen peroxide + 3-methoxy-4-hydroxyphenylacetaldehyde | cytosol | 1.4.3.4 | G_100760815 or G_100759648 | -
RE1925 | acetaldehyde + 3-methoxytyramine <=> h2o + n-methylsalsolinol | cytosol | - | - | -
Dopamine Sulfotransferase | 3'-phosphoadenosine 5'-phosphosulfate; (2r,3s,4r,5r)-5-(6-amino-9h-purin-9-yl)-4-hydroxy-2-({[(sulfonatooxy)phosphinato]oxy}methyl)oxolan-3-yl phosphate + dopaminium(1+) => H+ + adenosine 3',5'-bismonophosphate + dopamine 3-o-sulfate | cytosol | 2.8.2.1 | G_100769643 or G_100753375 | -
Dopamine 4-O-Sulfotransferase | 3'-phosphoadenosine 5'-phosphosulfate; (2r,3s,4r,5r)-5-(6-amino-9h-purin-9-yl)-4-hydroxy-2-({[(sulfonatooxy)phosphinato]oxy}methyl)oxolan-3-yl phosphate + dopaminium(1+) => H+ + adenosine 3',5'-bismonophosphate + dopamine 4-o-sulphate | cytosol | - | G_100764411 | -
RE1918 | acetaldehyde + dopaminium(1+) <=> h2o + (-)-salsolinol | cytosol | - | - | -
RE1923 | s-adenosyl-l-methionine + (-)-salsolinol => H+ + s-adenosyl-l-homocysteine + n-methylsalsolinol | cytosol | - | - | -
RE3095 | hydrogen peroxide + dopaminium(1+) <=> 2 h2o + dopamine o-quinone | cytosol | - | G_100774668 or G_100754867 | -
Tyrosinase: Dopamine Oxidation | o2 + 2 dopaminium(1+) => 2 h2o + 2 dopamine o-quinone | cytosol | - | G_100752294 | -
Dopamine 4-O-Glucuronidation | udp-d-glucuronate + dopaminium(1+) => H+ + udp c9h11n2o12p2 + dopamine-4-o-glucuronide | cytosol | - | (G_100765856 and G_100770803) or G_100767985 or G_100770830 or G_100754969 | -
Dopamine 3-O-Glucuronidation | udp-d-glucuronate + dopaminium(1+) => H+ + udp c9h11n2o12p2 + dopamine-3-o-glucuronide | cytosol | - | (G_100770803 and G_100765856) or (G_100767985 and G_100765856) or G_100754969 or G_100770830 | -
Tyrosine:dopa oxidase (dopaquinone producing 2) | o2 + 2 3,4-dihydroxy-l-phenylalanine; L-Dopa => 2 h2o + 2 l-dopaquinone | cytosol | 1.14.18.1 | G_100752294 | -
Dopaquinone isomerase 1 | l-dopaquinone <=> H+ + leucodopachrome | cytosol | - | - | -
L-dopachrome isomerase 1 | o2 + 2 leucodopachrome => 2 h2o + 2 l-dopachrome | cytosol | - | G_100752294 | -
Dopachrome tautomerase | l-dopachrome <=> 5,6-dihydroxyindole-2-carboxylate | cytosol | 5.3.3.12 | G_100764118 | -
RE3201 | o2 + 5,6-dihydroxyindole-2-carboxylate => hydrogen peroxide + 5,6-indolequinone-2-carboxylate | cytosol | - | - | -
Tyrosinase | 5,6-dihydroxyindole-2-carboxylate => Melanin c | cytosol | - | G_100774614 | -
Tyrosinase 2 | o2 + 2 5,6-dihydroxyindole-2-carboxylate => 2 h2o + 2 5,6-indolequinone-2-carboxylic acid | cytosol | - | G_100774614 | -
RE3198 | H+ + NADH + l-dopachrome <=> NAD+ + leucodopachrome | cytosol | - | - | -
Dopamine-O-Quinone Cysteine Addition | l-cysteine + l-dopaquinone => 5-s-cysteinyldopamine | cytosol | - | - | -
L-Tyrosine carboxy-lyase | H+ + l-tyrosine => co2 + tyramine | cytosol | 4.1.1.25, 4.1.1.28 | G_100761742 | -
Tyramine Sulfotransferase | 3'-phosphoadenosine 5'-phosphosulfate; (2r,3s,4r,5r)-5-(6-amino-9h-purin-9-yl)-4-hydroxy-2-({[(sulfonatooxy)phosphinato]oxy}methyl)oxolan-3-yl phosphate + tyramine => H+ + adenosine 3',5'-bismonophosphate + tyramine o-sulfate | cytosol | - | G_100769643 or G_100753375 | -
Tyramine:oxygen oxidoreductase(deaminating)(flavin-containing) (cytosol) | h2o + o2 + tyramine => ammonium + hydrogen peroxide + 4-hydroxyphenylacetaldehyde | cytosol | 1.4.3.21, 1.4.3.22, 1.4.3.4 | G_100760815 or G_100759648 | -
4-Hydroxyphenylacetaldehyde:NADP+ oxidoreductase | h2o + NADP+ + 4-hydroxyphenylacetaldehyde <=> 2 H+ + NADPH + 4-hydroxyphenylacetate | cytosol | 1.2.1.5 | G_100768227 or G_100763332 or G_100756470 or G_100757371 or G_100755596 | -
5, 6-Dihydroxyindole:Oxygen Oxidoreductase | o2 + 2 5,6-Dihydroxyindole => 2 h2o + 2 indole-5,6-quinone | cytosol | - | G_100752294 | -
Tyrosine:dopa oxidase | o2 + 2 l-tyrosine => 2 3,4-dihydroxy-l-phenylalanine; L-Dopa | cytosol | 1.14.18.1 | G_100752294 | -
L-Tyrosine:Oxygen Oxidoreductase (Deaminating) | h2o + o2 + l-tyrosine => ammonium + hydrogen peroxide + 3-(4-hydroxyphenyl)pyruvate | cytosol | 1.4.3.2 | G_100773063 | -
4-Hydroxyphenylpyruvate:oxygen oxidoreductase | o2 + 3-(4-hydroxyphenyl)pyruvate => co2 + homogentisate c8h7o4 | cytosol | 1.13.11.27 | G_100768220 | -
Homogentisate:oxygen 1,2-oxidoreductase (decyclizing) | o2 + homogentisate c8h7o4 => H+ + 4 maleylacetoacetate c8h6o6 | cytosol | 1.13.11.5 | G_100762426 | -
Maleylacetoacetate Isomerase | 4 maleylacetoacetate c8h6o6 => 4 fumarylacetoacetate c8h6o6 | cytosol | 5.2.1.2 | G_100764455 | -
fumarylacetoacetase | h2o + 4 fumarylacetoacetate c8h6o6 => fumarate + H+ + acetoacetate | cytosol | 3.7.1.2 | G_100757944 | -
Iodide:hydrogen-peroxide oxidoreductase 2 | 3-iodo-l-tyrosine + iodine c => H+ + iodide + 3,5-diiodo-l-tyrosine | cytosol | 1.11.1.8 | G_100774668 | -
Iodide:hydrogen-peroxide oxidoreductase 3 | hydrogen peroxide + 3-iodo-l-tyrosine + 3,5-diiodo-l-tyrosine => 2 h2o + 2-aminoacrylate + triiodothyronine | cytosol | 1.11.1.8 | G_100774668 | -
Triiodothyronine Sulfotransferase | 3'-phosphoadenosine 5'-phosphosulfate; (2r,3s,4r,5r)-5-(6-amino-9h-purin-9-yl)-4-hydroxy-2-({[(sulfonatooxy)phosphinato]oxy}methyl)oxolan-3-yl phosphate + triiodothyronine => H+ + adenosine 3',5'-bismonophosphate + triiodothyronine sulfate | cytosol | 2.8.2.1 | G_100769643 or G_100764411 or G_100753375 | -
Iodide:hydrogen-peroxide oxidoreductase 4 | hydrogen peroxide + 2 3,5-diiodo-l-tyrosine => 2 h2o + 2-aminoacrylate + l-thyroxine | cytosol | 1.11.1.8 | G_100774668 | -
thyroid peroxidase | 2 H+ + hydrogen peroxide + 2 iodide => 2 h2o + iodine c | cytosol | 1.11.1.8 | G_100774668 | -
Iodide:hydrogen-peroxide oxidoreductase | l-tyrosine + iodine c => H+ + iodide + 3-iodo-l-tyrosine | cytosol | 1.11.1.8 | G_100774668 | -

Genes: G_100760081, G_100767633, G_100767929, G_100759594, G_100767061, G_100759210, G_100770626, G_100763332, G_100756470, G_100757371, G_100755596, G_100768227, G_100768220, G_100761742, G_100760815, G_100759648, G_100762926, G_100771382, G_100762635, G_100764118, G_100758693, G_100761411, G_100752294, G_100769643, G_100753375, G_100764411, G_100757944, G_100764088, G_100764526, G_100774391, G_100762426, G_100774668, G_100764455, G_100763954, G_100768410, G_100773186, G_100750644, G_100754867, G_100762102, G_100774799, G_100760127, G_100774614, G_100773063, G_100765856, G_100770803, G_100767985, G_100770830, G_100754969, G_100689106

Subsystem: Tyrosine metabolism